# Microbial metabolism in diverse environments - Anaeromyxobacter dehalogenans 2CP-C (part 1 of 2)
KEGG pathway ade01120
Organism: Anaeromyxobacter dehalogenans 2CP-C (Prokaryotes > Bacteria > Myxococcota > Anaeromyxobacter)
Projected from a reference pathway through KEGG orthologs, so not all of it need apply to this organism.
Class: Pathway map

Pentose phosphate pathway (Pentose phosphate cycle) (module M00004, complete in this genome):
1) beta-D-Glucose 6-phosphate <=> D-Glucono-1,5-lactone 6-phosphate. beta-D-Glucose 6-phosphate + NADP+ <=> D-Glucono-1,5-lactone 6-phosphate + NADPH + H+ (R02736, EC 1.1.1.363, 1.1.1.49). Catalysed by glucose-6-phosphate 1-dehydrogenase: Adeh_1439. Alternatively: beta-D-Glucose 6-phosphate + NAD+ <=> D-Glucono-1,5-lactone 6-phosphate + NADH + H+ (R10907, EC 1.1.1.363). Catalysed by glucose-6-phosphate 1-dehydrogenase: Adeh_1439.
2) D-Glucono-1,5-lactone 6-phosphate <=> 6-Phospho-D-gluconate. D-Glucono-1,5-lactone 6-phosphate + H2O <=> 6-Phospho-D-gluconate (R02035, EC 3.1.1.31). Catalysed by 6-phosphogluconolactonase: Adeh_1440.
3) 6-Phospho-D-gluconate <=> D-Ribulose 5-phosphate. 6-Phospho-D-gluconate + NADP+ <=> D-Ribulose 5-phosphate + CO2 + NADPH + H+ (R01528, EC 1.1.1.44). Catalysed by 6-phosphogluconate dehydrogenase: Adeh_1438. Alternatively: 6-Phospho-D-gluconate + NAD+ <=> D-Ribulose 5-phosphate + CO2 + NADH + H+ (R10221, EC 1.1.1.343). Catalysed by 6-phosphogluconate dehydrogenase: Adeh_1438.
4) D-Ribulose 5-phosphate <=> D-Xylulose 5-phosphate (R01529, EC 5.1.3.1). Catalysed by ribulose-phosphate 3-epimerase: Adeh_3971.
5) From the product of step 3: D-Ribulose 5-phosphate <=> D-Ribose 5-phosphate. D-Ribose 5-phosphate <=> D-Ribulose 5-phosphate (R01056, EC 5.3.1.6). Catalysed by ribose 5-phosphate isomerase B: Adeh_2745.
6) D-Ribose 5-phosphate + D-Xylulose 5-phosphate <=> Sedoheptulose 7-phosphate + D-Glyceraldehyde 3-phosphate. Sedoheptulose 7-phosphate + D-Glyceraldehyde 3-phosphate <=> D-Ribose 5-phosphate + D-Xylulose 5-phosphate (R01641, EC 2.2.1.1). Catalysed by transketolase: Adeh_0289.
7) Sedoheptulose 7-phosphate + D-Glyceraldehyde 3-phosphate <=> D-Erythrose 4-phosphate + D-Fructose 6-phosphate (R08575, EC 2.2.1.2). Catalysed by transaldolase: Adeh_4063.
8) D-Erythrose 4-phosphate + D-Xylulose 5-phosphate <=> D-Fructose 6-phosphate + D-Glyceraldehyde 3-phosphate. D-Fructose 6-phosphate + D-Glyceraldehyde 3-phosphate <=> D-Erythrose 4-phosphate + D-Xylulose 5-phosphate (R01067, EC 2.2.1.1). Catalysed by transketolase: Adeh_0289.
9) D-Fructose 6-phosphate <=> alpha-D-Glucose 6-phosphate. alpha-D-Glucose 6-phosphate <=> D-Fructose 6-phosphate (R13199, EC 5.3.1.9). Catalysed by glucose-6-phosphate isomerase: Adeh_3080.
10) alpha-D-Glucose 6-phosphate <=> beta-D-Glucose 6-phosphate (R02739, EC 5.3.1.9). Catalysed by glucose-6-phosphate isomerase: Adeh_3080.

Dissimilatory nitrate reduction, nitrate => ammonia (module M00530, complete in this genome):
1) Nitrate => Nitrite. Nitrite + Acceptor + H2O <=> Nitrate + Reduced acceptor (R00798, EC 1.7.99.-). Catalysed by nitrate reductase / nitrite oxidoreductase, alpha subunit: Adeh_2170; nitrate reductase / nitrite oxidoreductase, beta subunit: Adeh_2171; nitrate reductase gamma subunit: Adeh_2173; nitrate reductase (cytochrome): Adeh_0908. Alternatively: Nitrate + Hydroquinone <=> Nitrite + Quinone + H2O (R09497, EC 1.7.5.1). Catalysed by nitrate reductase / nitrite oxidoreductase, alpha subunit: Adeh_2170; nitrate reductase / nitrite oxidoreductase, beta subunit: Adeh_2171; nitrate reductase gamma subunit: Adeh_2173. Alternatively: 2 Ferrocytochrome + Nitrate <=> 2 Ferricytochrome + Nitrite + H2O (R03071, EC 1.9.6.1). Catalysed by nitrate reductase (cytochrome): Adeh_0908.
2) Nitrite <=> Ammonia. Ammonia + 2 H2O + 6 Ferricytochrome c <=> Nitrite + 6 Ferrocytochrome c + 6 H+ (R05712, EC 1.7.2.2). Catalysed by nitrite reductase (cytochrome c-552): Adeh_0910, Adeh_2902; cytochrome c nitrite reductase small subunit: Adeh_0911, Adeh_2903.

Phosphate acetyltransferase-acetate kinase pathway, acetyl-CoA => acetate (module M00579, complete in this genome):
1) Acetyl-CoA <=> Acetyl phosphate. Acetyl-CoA + Orthophosphate <=> CoA + Acetyl phosphate (R00230, EC 2.3.1.8). Catalysed by phosphate acetyltransferase: Adeh_2896.
2) Acetyl phosphate <=> Acetate. ATP + Acetate <=> ADP + Acetyl phosphate (R00315, EC 2.7.2.1). Catalysed by acetate kinase: Adeh_2897, Adeh_3910.

CAM (Crassulacean acid metabolism), light (module M00169, complete in this genome):
1) (S)-Malate <=> Pyruvate + CO2. (S)-Malate + NADP+ <=> Pyruvate + CO2 + NADPH + H+ (R00216, EC 1.1.1.40). Catalysed by malate dehydrogenase (oxaloacetate-decarboxylating)(NADP+): Adeh_3930.
2) Pyruvate <=> Phosphoenolpyruvate. ATP + Pyruvate + Orthophosphate <=> AMP + Phosphoenolpyruvate + Diphosphate (R00206, EC 2.7.9.1). Catalysed by pyruvate, orthophosphate dikinase: Adeh_4044.

Reductive citrate cycle (Arnon-Buchanan cycle) (module M00173, partly present):
1) Acetyl-CoA <=> Pyruvate. 2 Reduced ferredoxin + Acetyl-CoA + CO2 + 2 H+ <=> 2 Oxidized ferredoxin + Pyruvate + CoA (R01196, EC 1.2.7.1, 1.2.7.11). Catalysed by 2-oxoglutarate/2-oxoacid ferredoxin oxidoreductase subunit alpha: Adeh_1959, Adeh_1962, Adeh_3013; 2-oxoglutarate/2-oxoacid ferredoxin oxidoreductase subunit beta: Adeh_1958, Adeh_1961, Adeh_3012; pyruvate-ferredoxin/flavodoxin oxidoreductase: Adeh_0218. Alternatively: Pyruvate + CoA + Oxidized flavodoxin <=> Acetyl-CoA + CO2 + Reduced flavodoxin (R10866, EC 1.2.8.1). Catalysed by pyruvate-ferredoxin/flavodoxin oxidoreductase: Adeh_0218.
2) Pyruvate <=> Phosphoenolpyruvate. ATP + Pyruvate + H2O <=> AMP + Phosphoenolpyruvate + Orthophosphate (R00199, EC 2.7.9.2). Catalysed by pyruvate, water dikinase: Adeh_2962. Alternatively: Reaction R00206 (Adeh_4044), as in step 2 of module M00169.
3) Phosphoenolpyruvate <=> Oxaloacetate. Reaction R00345. No gene is listed for this step.
  Alternative to steps 2-3: Pyruvate <=> Oxaloacetate. ATP + Pyruvate + HCO3- <=> ADP + Orthophosphate + Oxaloacetate (R00344, EC 6.4.1.1). Catalysed by pyruvate carboxylase: Adeh_3015.
4) Oxaloacetate <=> (S)-Malate. (S)-Malate + NAD+ <=> Oxaloacetate + NADH + H+ (R00342, EC 1.1.1.37). Catalysed by malate dehydrogenase: Adeh_1626, Adeh_2226.
5) (S)-Malate <=> Fumarate. (S)-Malate <=> Fumarate + H2O (R01082, EC 4.2.1.2). Catalysed by fumarate hydratase, class I: Adeh_2068; fumarate hydratase subunit beta: Adeh_0264; fumarate hydratase, class II: Adeh_2602.
6) Fumarate <=> Succinate. Quinone + Succinate <=> Hydroquinone + Fumarate (R02164, EC 1.3.5.1). Catalysed by succinate dehydrogenase flavoprotein subunit: Adeh_2637, Adeh_2933; succinate dehydrogenase iron-sulfur subunit: Adeh_2638, Adeh_2932; succinate dehydrogenase cytochrome b subunit: Adeh_2636, Adeh_2934.
7) Succinate <=> Succinyl-CoA. ATP + Succinate + CoA <=> ADP + Orthophosphate + Succinyl-CoA (R00405, EC 6.2.1.5). Catalysed by succinyl-CoA synthetase alpha subunit: Adeh_1628; succinyl-CoA synthetase beta subunit: Adeh_1627.
8) Succinyl-CoA <=> 2-Oxoglutarate. 2 Reduced ferredoxin + Succinyl-CoA + CO2 + 2 H+ <=> 2 Oxidized ferredoxin + 2-Oxoglutarate + CoA (R01197, EC 1.2.7.11, 1.2.7.3). Catalysed by 2-oxoglutarate/2-oxoacid ferredoxin oxidoreductase subunit alpha: Adeh_1959, Adeh_1962, Adeh_3013; 2-oxoglutarate/2-oxoacid ferredoxin oxidoreductase subunit beta: Adeh_1958, Adeh_1961, Adeh_3012; 2-oxoglutarate ferredoxin oxidoreductase subunit delta: Adeh_1960; 2-oxoglutarate ferredoxin oxidoreductase subunit gamma: Adeh_1957.
9) 2-Oxoglutarate <=> Isocitrate. Isocitrate + NADP+ <=> 2-Oxoglutarate + CO2 + NADPH + H+ (R00267, EC 1.1.1.42). Catalysed by isocitrate dehydrogenase: Adeh_1625, Adeh_2227.
10) Isocitrate <=> cis-Aconitate. Isocitrate <=> cis-Aconitate + H2O (R01900, EC 4.2.1.3). Catalysed by aconitate hydratase: Adeh_3665; aconitate hydratase 2 / 2-methylisocitrate dehydratase: Adeh_1179.
11) cis-Aconitate <=> Citrate. Citrate <=> cis-Aconitate + H2O (R01325, EC 4.2.1.3). Catalysed by aconitate hydratase: Adeh_3665; aconitate hydratase 2 / 2-methylisocitrate dehydratase: Adeh_1179.
12) Citrate <=> (3S)-Citryl-CoA. Reaction R01322. No gene is listed for this step.
13) (3S)-Citryl-CoA <=> Oxaloacetate + Acetyl-CoA. Reaction R00354. No gene is listed for this step.

Reductive pentose phosphate cycle (Calvin cycle) (module M00165, partly present):
1) CO2 + D-Ribulose 1,5-bisphosphate <=> 3-Phospho-D-glycerate. Reaction R00024. No gene is listed for this step.
2) 3-Phospho-D-glycerate <=> 3-Phospho-D-glyceroyl phosphate. ATP + 3-Phospho-D-glycerate <=> ADP + 3-Phospho-D-glyceroyl phosphate (R01512, EC 2.7.2.3). Catalysed by phosphoglycerate kinase: Adeh_1531.
3) 3-Phospho-D-glyceroyl phosphate <=> D-Glyceraldehyde 3-phosphate. D-Glyceraldehyde 3-phosphate + Orthophosphate + NAD+ <=> 3-Phospho-D-glyceroyl phosphate + NADH + H+ (R01061, EC 1.2.1.12). Catalysed by glyceraldehyde 3-phosphate dehydrogenase (phosphorylating): Adeh_1530.
4) D-Glyceraldehyde 3-phosphate <=> Glycerone phosphate (R01015, EC 5.3.1.1). Catalysed by triosephosphate isomerase (TIM): Adeh_1532.
5) D-Glyceraldehyde 3-phosphate + Glycerone phosphate <=> D-Fructose 1,6-bisphosphate. D-Fructose 1,6-bisphosphate <=> Glycerone phosphate + D-Glyceraldehyde 3-phosphate (R01068, EC 4.1.2.13). Catalysed by fructose-bisphosphate aldolase, class I: Adeh_2510.
6) D-Fructose 1,6-bisphosphate <=> D-Fructose 6-phosphate. Reaction R00762. No gene is listed for this step.
7) D-Fructose 6-phosphate + D-Glyceraldehyde 3-phosphate <=> D-Erythrose 4-phosphate + D-Xylulose 5-phosphate. Reaction R01067 (Adeh_0289), as in step 8 of module M00004.
8) D-Erythrose 4-phosphate + Glycerone phosphate <=> Sedoheptulose 1,7-bisphosphate. Sedoheptulose 1,7-bisphosphate <=> Glycerone phosphate + D-Erythrose 4-phosphate (R01829, EC 4.1.2.13). Catalysed by fructose-bisphosphate aldolase, class I: Adeh_2510.
9) From the product of step 7: D-Erythrose 4-phosphate + D-Fructose 6-phosphate <=> Sedoheptulose 7-phosphate + D-Glyceraldehyde 3-phosphate. Reaction R08575 (Adeh_4063), as in step 7 of module M00004.
10) From the product of step 8: Sedoheptulose 1,7-bisphosphate <=> Sedoheptulose 7-phosphate. Reaction R01845. No gene is listed for this step.
11) Sedoheptulose 7-phosphate + D-Glyceraldehyde 3-phosphate <=> D-Ribose 5-phosphate + D-Xylulose 5-phosphate. Reaction R01641 (Adeh_0289), as in step 6 of module M00004.
12) D-Ribose 5-phosphate <=> D-Ribulose 5-phosphate. Reaction R01056 (Adeh_2745), as in step 5 of module M00004.
13) From the product of step 11: D-Xylulose 5-phosphate <=> D-Ribulose 5-phosphate. Reaction R01529 (Adeh_3971), as in step 4 of module M00004.
14) D-Ribulose 5-phosphate <=> D-Ribulose 1,5-bisphosphate. Reaction R01523. No gene is listed for this step.

Formaldehyde assimilation, serine pathway (module M00346, partly present):
1) Glycine <=> L-Serine. 5,10-Methylenetetrahydrofolate + Glycine + H2O <=> Tetrahydrofolate + L-Serine (R00945, EC 2.1.2.1). Catalysed by glycine hydroxymethyltransferase: Adeh_2744.
2) L-Serine <=> Hydroxypyruvate. L-Serine + Glyoxylate <=> Hydroxypyruvate + Glycine (R00588, EC 2.6.1.45). Catalysed by alanine-glyoxylate transaminase / serine-glyoxylate transaminase / serine-pyruvate transaminase: Adeh_2994.
3) Hydroxypyruvate <=> D-Glycerate. D-Glycerate + NAD+ <=> Hydroxypyruvate + NADH + H+ (R01388, EC 1.1.1.26). Catalysed by glyoxylate reductase: Adeh_1858.
4) D-Glycerate <=> 2-Phospho-D-glycerate. D-Glycerate + ATP <=> 2-Phospho-D-glycerate + ADP (R08572, EC 2.7.1.165). Catalysed by glycerate 2-kinase: Adeh_3968.
5) 2-Phospho-D-glycerate <=> Phosphoenolpyruvate. 2-Phospho-D-glycerate <=> Phosphoenolpyruvate + H2O (R00658, EC 4.2.1.11). Catalysed by enolase 1/2/3: Adeh_1642.
6) Phosphoenolpyruvate <=> Oxaloacetate. Reaction R00345. No gene is listed for this step.
7) Oxaloacetate <=> (S)-Malate. Reaction R00342 (Adeh_1626, Adeh_2226), as in step 4 of module M00173.
8) (S)-Malate <=> L-Malyl-CoA. Reaction R01256. No gene is listed for this step.
9) L-Malyl-CoA <=> Glyoxylate. Reaction R00473. No gene is listed for this step.
10) Glyoxylate <=> Glycine. Reaction R00588 (Adeh_2994), as in step 2 of module M00346.

Denitrification, nitrate => nitrogen (module M00529, partly present):
1) Nitrate <=> Nitrite. Reaction R00798 (Adeh_2170, Adeh_2171, Adeh_2173, Adeh_0908), as in step 1 of module M00530.
  Alternative to step 1: Nitrate => Nitrite. Reaction R03071 (Adeh_0908), as in step 1 of module M00530.
2) Nitrite <=> Nitric oxide. Reaction R00783 or R00785. No gene is listed for this step.
3) Nitric oxide <=> Nitrous oxide. 2 Nitric oxide + 2 Ferrocytochrome c + 2 H+ <=> Nitrous oxide + 2 Ferricytochrome c + H2O (R00294, EC 1.7.2.5). Catalysed by nitric oxide reductase subunit B: Adeh_1403, Adeh_3178, Adeh_3720.
4) Nitrous oxide <=> Nitrogen. Nitrogen + 2 Ferricytochrome c + H2O <=> Nitrous oxide + 2 Ferrocytochrome c + 2 H+ (R02804, EC 1.7.2.4). Catalysed by nitrous-oxide reductase: Adeh_2402.

Further reactions:
  Acetyl-CoA <=> Malonyl-CoA. ATP + Acetyl-CoA + HCO3- <=> ADP + Orthophosphate + Malonyl-CoA (R00742, EC 6.4.1.2). Catalysed by acetyl-CoA carboxylase, biotin carboxylase subunit: Adeh_0257, Adeh_0650; acetyl-CoA carboxylase carboxyl transferase subunit alpha: Adeh_1513; acetyl-CoA carboxylase carboxyl transferase subunit beta: Adeh_1257; acetyl-CoA carboxylase biotin carboxyl carrier protein: Adeh_0649, Adeh_3743.
  3-Hydroxypropionyl-CoA <=> Propenoyl-CoA. 3-Hydroxypropionyl-CoA <=> Propenoyl-CoA + H2O (R03045, EC 4.2.1.17). Catalysed by 3-hydroxyacyl-CoA dehydrogenase / enoyl-CoA hydratase / 3-hydroxybutyryl-CoA epimerase: Adeh_0408.
  Propenoyl-CoA <=> Propanoyl-CoA. Propanoyl-CoA + NADP+ <=> Propenoyl-CoA + NADPH + H+ (R00919, EC 1.3.1.-). Catalysed by acrylyl-CoA reductase (NADPH): Adeh_2535.
  Propanoyl-CoA <=> (S)-Methylmalonyl-CoA. ATP + Propanoyl-CoA + HCO3- <=> ADP + Orthophosphate + (S)-Methylmalonyl-CoA (R01859, EC 6.4.1.3). Catalysed by propionyl-CoA carboxylase beta subunit: Adeh_0250.
  (S)-Methylmalonyl-CoA <=> (R)-Methylmalonyl-CoA. (R)-Methylmalonyl-CoA <=> (S)-Methylmalonyl-CoA (R02765, EC 5.1.99.1). Catalysed by methylmalonyl-CoA/ethylmalonyl-CoA epimerase: Adeh_4074.
  (R)-Methylmalonyl-CoA <=> Succinyl-CoA (R00833, EC 5.4.99.2). Catalysed by methylmalonyl-CoA mutase, N-terminal domain: Adeh_0259, Adeh_1834; methylmalonyl-CoA mutase, C-terminal domain: Adeh_1832.
  Crotonoyl-CoA <=> (S)-3-Hydroxybutanoyl-CoA. (S)-3-Hydroxybutanoyl-CoA <=> Crotonoyl-CoA + H2O (R03026, EC 4.2.1.17). Catalysed by 3-hydroxyacyl-CoA dehydrogenase / enoyl-CoA hydratase / 3-hydroxybutyryl-CoA epimerase: Adeh_0408.
  (S)-3-Hydroxybutanoyl-CoA <=> Acetoacetyl-CoA. (S)-3-Hydroxybutanoyl-CoA + NAD+ <=> Acetoacetyl-CoA + NADH + H+ (R01975, EC 1.1.1.35). Catalysed by 3-hydroxyacyl-CoA dehydrogenase / enoyl-CoA hydratase / 3-hydroxybutyryl-CoA epimerase: Adeh_0408; 3-hydroxyacyl-CoA dehydrogenase: Adeh_0358.
  Acetoacetyl-CoA <=> Acetyl-CoA. 2 Acetyl-CoA <=> CoA + Acetoacetyl-CoA (R00238, EC 2.3.1.16, 2.3.1.9). Catalysed by acetyl-CoA C-acetyltransferase: Adeh_2365; acetyl-CoA acyltransferase: Adeh_0359, Adeh_0407.
  2-Hydroxymuconate <=> gamma-Oxalocrotonate (R03966, EC 5.3.2.6). Catalysed by 4-oxalocrotonate tautomerase: Adeh_0310.
  2-Hydroxy-5-methyl-cis,cis-muconate <=> 2-Oxo-5-methyl-cis-muconate (R05389, EC 5.3.2.6). Catalysed by 4-oxalocrotonate tautomerase: Adeh_0310.
  2-Oxoglutarate + Acetyl-CoA <=> (R)-2-Hydroxybutane-1,2,4-tricarboxylate. Acetyl-CoA + H2O + 2-Oxoglutarate <=> (R)-2-Hydroxybutane-1,2,4-tricarboxylate + CoA (R00271, EC 2.3.3.14). Catalysed by homocitrate synthase: Adeh_1436.
  (R)-3-Hydroxybutanoyl-CoA <=> Crotonoyl-CoA. (R)-3-Hydroxybutanoyl-CoA <=> Crotonoyl-CoA + H2O (R03027, EC 4.2.1.55). Catalysed by 3-hydroxybutyryl-CoA dehydratase: Adeh_2686.
  (2S)-Ethylmalonyl-CoA <=> (2R)-Ethylmalonyl-CoA (R09979, EC 5.1.99.1). Catalysed by methylmalonyl-CoA/ethylmalonyl-CoA epimerase: Adeh_4074.
  Oxaloacetate + Acetyl-CoA <=> Citrate. Citrate + CoA <=> Acetyl-CoA + H2O + Oxaloacetate (R00351, EC 2.3.3.1). Catalysed by citrate synthase: Adeh_3670.
  Isocitrate <=> Oxalosuccinate. Isocitrate + NADP+ <=> Oxalosuccinate + NADPH + H+ (R01899, EC 1.1.1.42). Catalysed by isocitrate dehydrogenase: Adeh_1625, Adeh_2227.
  Oxalosuccinate <=> 2-Oxoglutarate. Oxalosuccinate <=> 2-Oxoglutarate + CO2 (R00268, EC 1.1.1.42). Catalysed by isocitrate dehydrogenase: Adeh_1625, Adeh_2227.
  2-Oxoglutarate <=> L-Glutamate. L-Glutamate + NADP+ + H2O <=> 2-Oxoglutarate + Ammonia + NADPH + H+ (R00248, EC 1.4.1.13, 1.4.1.3, 1.4.1.4). Catalysed by glutamate dehydrogenase (NAD(P)+): Adeh_1766; glutamate dehydrogenase (NADP+): Adeh_3019; glutamate synthase (NADPH) large chain: Adeh_0817; glutamate synthase (NADPH) small chain: Adeh_0818.
  5-Oxopentanoate <=> Glutarate. 5-Oxopentanoate + NAD+ + H2O <=> Glutarate + NADH + H+ (R02401, EC 1.2.1.20). Catalysed by succinate-semialdehyde dehydrogenase / glutarate-semialdehyde dehydrogenase: Adeh_3025.
  trans-Cinnamate <=> cis-3-(3-Carboxyethenyl)-3,5-cyclohexadiene-1,2-diol. trans-Cinnamate + Oxygen + NADH + H+ <=> cis-3-(3-Carboxyethenyl)-3,5-cyclohexadiene-1,2-diol + NAD+ (R06783, EC 1.14.12.19). Catalysed by 3-phenylpropionate/trans-cinnamate dioxygenase ferredoxin reductase component: Adeh_0941.
  Phenylacetic acid <=> Phenylacetyl-CoA. ATP + Phenylacetic acid + CoA <=> AMP + Diphosphate + Phenylacetyl-CoA (R02539, EC 6.2.1.30). Catalysed by phenylacetate-CoA ligase: Adeh_0036, Adeh_0038.
  5-Carboxy-2-pentenoyl-CoA <=> (3S)-3-Hydroxyadipyl-CoA. 5-Carboxy-2-pentenoyl-CoA + H2O <=> (3S)-3-Hydroxyadipyl-CoA (R06942, EC 4.2.1.17). Catalysed by 3-hydroxyacyl-CoA dehydrogenase / enoyl-CoA hydratase / 3-hydroxybutyryl-CoA epimerase: Adeh_0408.
  (3S)-3-Hydroxyadipyl-CoA <=> 3-Oxoadipyl-CoA. (3S)-3-Hydroxyadipyl-CoA + NAD+ <=> 3-Oxoadipyl-CoA + NADH + H+ (R06941, EC 1.1.1.157, 1.1.1.35). Catalysed by 3-hydroxybutyryl-CoA dehydrogenase: Adeh_1667; 3-hydroxyacyl-CoA dehydrogenase / enoyl-CoA hydratase / 3-hydroxybutyryl-CoA epimerase: Adeh_0408.
  3-Oxoadipyl-CoA <=> Succinyl-CoA. Succinyl-CoA + Acetyl-CoA <=> CoA + 3-Oxoadipyl-CoA (R00829, EC 2.3.1.16). Catalysed by acetyl-CoA acyltransferase: Adeh_0359, Adeh_0407.
  Coenzyme M 7-mercaptoheptanoylthreonine-phosphate heterodisulfide <=> Coenzyme B + Coenzyme M. Coenzyme B + Coenzyme M + 2 Oxidized ferredoxin <=> Coenzyme M 7-mercaptoheptanoylthreonine-phosphate heterodisulfide + 2 Reduced ferredoxin + 2 H+ (R11931, EC 1.8.7.3). Catalysed by heterodisulfide reductase subunit A2: Adeh_4164.
  Coenzyme M 7-mercaptoheptanoylthreonine-phosphate heterodisulfide <=> Coenzyme B + Coenzyme M. Coenzyme B + Coenzyme M + 2 Coenzyme F420 + 2 Reduced ferredoxin + 2 H+ <=> Coenzyme M 7-mercaptoheptanoylthreonine-phosphate heterodisulfide + 2 Reduced coenzyme F420 + 2 Oxidized ferredoxin (R11928, EC 1.8.98.4). Catalysed by heterodisulfide reductase subunit A2: Adeh_4164.
  Coenzyme M 7-mercaptoheptanoylthreonine-phosphate heterodisulfide <=> Coenzyme B + Coenzyme M. Coenzyme B + Coenzyme M + 2 Reduced ferredoxin + 2 H+ <=> Coenzyme M 7-mercaptoheptanoylthreonine-phosphate heterodisulfide + 2 Oxidized ferredoxin + 2 Hydrogen (R11943, EC 1.8.98.5). Catalysed by heterodisulfide reductase subunit A2: Adeh_4164; F420-non-reducing hydrogenase large subunit: Adeh_4162; F420-non-reducing hydrogenase small subunit: Adeh_4163.
  Coenzyme M 7-mercaptoheptanoylthreonine-phosphate heterodisulfide <=> Coenzyme B + Coenzyme M. Coenzyme B + Coenzyme M + 2 Reduced ferredoxin + 2 CO2 + 2 H+ <=> Coenzyme M 7-mercaptoheptanoylthreonine-phosphate heterodisulfide + 2 Oxidized ferredoxin + 2 Formate (R11944, EC 1.8.98.6). Catalysed by heterodisulfide reductase subunit A2: Adeh_4164.
  Acetate <=> Acetyl-CoA. ATP + Acetate + CoA <=> AMP + Diphosphate + Acetyl-CoA (R00235, EC 6.2.1.1). Catalysed by acetyl-CoA synthetase: Adeh_2047, Adeh_2619, Adeh_3396.
  CO2 <=> Formate. Formate + NADP+ <=> CO2 + NADPH + H+ (R00134, EC 1.17.1.10). Catalysed by formate dehydrogenase (NADP+) beta subunit: Adeh_2406.
  10-Formyltetrahydrofolate <=> 5,10-Methenyltetrahydrofolate. 5,10-Methenyltetrahydrofolate + H2O <=> 10-Formyltetrahydrofolate + H+ (R01655, EC 3.5.4.9). Catalysed by methylenetetrahydrofolate dehydrogenase (NADP+) / methenyltetrahydrofolate cyclohydrolase: Adeh_1247.
  5,10-Methenyltetrahydrofolate <=> 5,10-Methylenetetrahydrofolate. 5,10-Methylenetetrahydrofolate + NADP+ <=> 5,10-Methenyltetrahydrofolate + NADPH (R01220, EC 1.5.1.5). Catalysed by methylenetetrahydrofolate dehydrogenase (NADP+) / methenyltetrahydrofolate cyclohydrolase: Adeh_1247.
  5,10-Methylenetetrahydrofolate <=> 5-Methyltetrahydrofolate. 5-Methyltetrahydrofolate + NAD+ <=> 5,10-Methylenetetrahydrofolate + NADH + H+ (R07168, EC 1.5.1.54). Catalysed by methylenetetrahydrofolate reductase (NADH): Adeh_2676.
  (2R)-3-Sulfolactate <=> 3-Sulfopyruvate. (2R)-3-Sulfolactate + NAD+ <=> 3-Sulfopyruvate + NADH + H+ (R07136, EC 1.1.1.37). Catalysed by malate dehydrogenase: Adeh_1626, Adeh_2226.
  L-Aspartate <=> 4-Phospho-L-aspartate. ATP + L-Aspartate <=> ADP + 4-Phospho-L-aspartate (R00480, EC 2.7.2.4). Catalysed by aspartate kinase: Adeh_1815, Adeh_3589.
  4-Phospho-L-aspartate <=> L-Aspartate 4-semialdehyde. L-Aspartate 4-semialdehyde + Orthophosphate + NADP+ <=> 4-Phospho-L-aspartate + NADPH + H+ (R02291, EC 1.2.1.11). Catalysed by aspartate-semialdehyde dehydrogenase: Adeh_0382, Adeh_3578.
  3-Oxopropanoate <=> Acetyl-CoA. 3-Oxopropanoate + CoA + NAD+ <=> Acetyl-CoA + CO2 + NADH + H+ (R00705, EC 1.2.1.18, 1.2.1.27). Catalysed by malonate-semialdehyde dehydrogenase (acetylating) / methylmalonate-semialdehyde dehydrogenase: Adeh_2245.
  3-Oxopropanoate <=> Acetyl-CoA. 3-Oxopropanoate + CoA + NADP+ <=> Acetyl-CoA + CO2 + NADPH + H+ (R00706, EC 1.2.1.18). Catalysed by malonate-semialdehyde dehydrogenase (acetylating) / methylmalonate-semialdehyde dehydrogenase: Adeh_2245.
  D-Fructose 6-phosphate <=> D-Fructose 1,6-bisphosphate. ATP + D-Fructose 6-phosphate <=> ADP + D-Fructose 1,6-bisphosphate (R00756, EC 2.7.1.11). Catalysed by ATP-dependent phosphofructokinase / diphosphate-dependent phosphofructokinase: Adeh_2085.
  Adenylyl sulfate <=> 3'-Phosphoadenylyl sulfate. ATP + Adenylyl sulfate <=> ADP + 3'-Phosphoadenylyl sulfate (R00509, EC 2.7.1.25). Catalysed by adenylylsulfate kinase: Adeh_0771, Adeh_1541.
  Sulfite <=> Hydrogen sulfide. Hydrogen sulfide + 3 NADP+ + 3 H2O <=> Sulfite + 3 NADPH + 3 H+ (R00858, EC 1.8.1.2). Catalysed by sulfite reductase (NADPH) hemoprotein beta-component: Adeh_3155.
  Hydroxylamine <=> Nitrite. Hydroxylamine + H2O + 4 Ferricytochrome c <=> Nitrite + 4 Ferrocytochrome c + 5 H+ (R10164, EC 1.7.2.6). Catalysed by hydroxylamine dehydrogenase: Adeh_1764.
  Thiosulfate <=> Tetrathionate. 2 Thiosulfate + 2 Ferricytochrome c <=> Tetrathionate + 2 Ferrocytochrome c (R00029, EC 1.8.2.2). Catalysed by thiosulfate dehydrogenase: Adeh_1278.
  Thiosulfate <=> Sulfate. Thiosulfate + 5 H2O + 8 Ferricytochrome c <=> 2 Sulfate + 8 Ferrocytochrome c + 10 H+ (R10151). Catalysed by L-cysteine S-thiosulfotransferase: Adeh_2281; L-cysteine S-thiosulfotransferase: Adeh_2280; S-sulfosulfanyl-L-cysteine sulfohydrolase: Adeh_2279; sulfane dehydrogenase subunit SoxC: Adeh_2286; sulfur-oxidizing protein SoxY: Adeh_2284; sulfur-oxidizing protein SoxZ: Adeh_2283; S-disulfanyl-L-cysteine oxidoreductase SoxD: Adeh_2285.
  (Z)-But-2-ene-1,2,3-tricarboxylate <=> (2S,3R)-3-Hydroxybutane-1,2,3-tricarboxylate. (2S,3R)-3-Hydroxybutane-1,2,3-tricarboxylate <=> (Z)-But-2-ene-1,2,3-tricarboxylate + H2O (R04425, EC 4.2.1.99). Catalysed by aconitate hydratase 2 / 2-methylisocitrate dehydratase: Adeh_1179; aconitate hydratase A / 2-methylisocitrate dehydratase: Adeh_3665.
